Cardiolipin Biosynthesis CL(8:0/16:0/i-16:0/25:0) (SMP0684458)

Organism: Rattus norvegicus
Category: Metabolite Pathway / Metabolic
Propagated by homology from SMP0234538

Description
Cardiolipin (CL) is an important component of the inner mitochondrial membrane where it constitutes about 20% of the total lipid composition. It is essential for the optimal function of numerous enzymes that are involved in mitochondrial energy metabolism (Wikipedia). Cardiolipin biosynthesis occurs mainly in the mitochondria, but there also exists an alternative synthesis route for CDP-diacylglycerol that takes place in the endoplasmic reticulum. This second route may supplement this pathway. All membrane-localized enzymes are coloured dark green in the image. First, dihydroxyacetone phosphate (or glycerone phosphate) from glycolysis is used by the cytosolic enzyme glycerol-3-phosphate dehydrogenase [NAD(+)] to synthesize sn-glycerol 3-phosphate. Second, the mitochondrial outer membrane enzyme glycerol-3-phosphate acyltransferase esterifies an acyl-group to the sn-1 position of sn-glycerol 3-phosphate to form 1-acyl-sn-glycerol 3-phosphate (lysophosphatidic acid or LPA). Third, the enzyme 1-acyl-sn-glycerol-3-phosphate acyltransferase converts LPA into phosphatidic acid (PA or 1,2-diacyl-sn-glycerol 3-phosphate) by esterifying an acyl-group to the sn-2 position of the glycerol backbone. PA is then transferred to the inner mitochondrial membrane to continue cardiolipin synthesis. Fourth, magnesium-dependent phosphatidate cytidylyltransferase catalyzes the conversion of PA into CDP-diacylglycerol. Fifth, CDP-diacylglycerol--glycerol-3-phosphate 3-phosphatidyltransferase synthesizes phosphatidylglycerophosphate (PGP). Sixth, phosphatidylglycerophosphatase and protein-tyrosine phosphatase dephosphorylates PGP to form phosphatidylglycerol (PG). Last, cardiolipin synthase catalyzes the synthesis of cardiolipin by transferring a phosphatidyl group from a second CDP-diacylglycerol to PG. It requires a divalent metal cation cofactor.

References
PMID 15057822, PMID 22673903, PMID 15489334, PMID 15632090